# D-Amino acid metabolism - Flavobacterium sp. CFS9
KEGG pathway flq00470
Organism: Flavobacterium sp. CFS9 (Prokaryotes > Bacteria > Bacteroidota > Flavobacterium)
Projected from a reference pathway through KEGG orthologs, so not all of it need apply to this organism.
Only part of this genome's gene assignments is listed here.
Class: Metabolism > Metabolism of other amino acids

Reactions
  D-Glutamate => UDP-N-acetylmuramoyl-L-alanyl-D-glutamate. ATP + UDP-N-acetylmuramoyl-L-alanine + D-Glutamate <=> ADP + Orthophosphate + UDP-N-acetylmuramoyl-L-alanyl-D-glutamate (R02783, EC 6.3.2.9). Catalysed by UDP-N-acetylmuramoylalanine--D-glutamate ligase: murD (CFS9_23760).
  L-Glutamate <=> D-Glutamate (R00260, EC 5.1.1.3). Catalysed by glutamate racemase: murI (CFS9_22520).
  LL-2,6-Diaminoheptanedioate <=> meso-2,6-Diaminoheptanedioate (R02735, EC 5.1.1.7). Catalysed by diaminopimelate epimerase: dapF (CFS9_06540).
